E. coli iJR904 (bioasp/meneco-pp): Exchange and demand reactions
Organism: an organism or community that the file does not name
125 reactions.

Boundary reactions, cytosol, leaves the system: P-Cresol; Aminoacetaldehyde; Oxamate.

Boundary reactions, extraorganism, both ways: (R)-Propane-1,2-diol; (S)-Propane-1,2-diol; 2',3'-Cyclic CMP; 2',3'-Cyclic GMP; 2',3'-Cyclic UMP; 2,3-diaminopropionate; Meso-2,6-Diaminoheptanedioate; 3,4-Dihydroxyphenylacetaldehyde; 3 AMP C10H12N5O7P; Guanosine 3 phosphate C10H12N5O8P; 3-hydroxycinnamic acid; 3-Hydroxypropanoate; 3-(3-hydroxy-phenyl)propionate; 5-Methylthio-D-ribose; L-alanine-D-glutamate; L-alanine-D-glutamate-meso-2,6-diaminoheptanedioate; L-alanine-D-glutamate-meso-2,6-diaminoheptanedioate-D-alanine; L-alanine-L-glutamate; N-Acetyl-D-glucosamine 1-phosphate; N-Acetylmuramate; 4-Amino-4-deoxy-L-arabinose modified core oligosaccharide lipid A; O-Acetyl-L-serine; Silver; ala-L; N-Acetyl-D-glucosamine(anhydrous)N-Acetylmuramic acid; arab-L; arbtn-fe3; ascb-L; asn-L; asp-L; Chloramphenicol; Core oligosaccharide lipid A; Coprogen; cpgn-un; crn-D; Cu+; cys-D; cys-L; dad-2; DAMP C10H12N5O6P; Decanoate (n-C10:0); DGMP C10H12N5O7P; Dihydroxyacetone; DIMP C10H12N4O7P; Doxorubicin; (enterobacterial common antigen)x4 core oligosaccharide lipid A; Phosphoethanolamine KDO(2)-lipid (A); D-Fructose 6-phosphate; Fe(III)dicitrate; Fe(III)hydroxamate; fecrm-un; Generic ferrioxamine-Fe-III; feoxam-un; Fructoselysine; fuc-L; Fusidic acid; D-Glucose 1-phosphate; Sn-Glycero-3-phosphocholine; Sn-Glycero-3-phospho-1-inositol; Glycerophosphoserine; gal-bD; Alpha-D-Galactose 1-phosphate; galct-D; galctn-L; D-Glucosamine 6-phosphate; glc-D; glu-L; D-Glyceraldehyde; (R)-Glycerate; Glycerol 2-phosphate; GMP C10H12N5O8P; Hepta-acylated core oligosaccharide lipid A (E. coli); Hepta-acylated KDO(2)-lipid (A); Hexadecenoate (n-C16:1); his-L; hom-L; Hexanoate (n-C6:0); ile-L; KDO(2)-lipid IV(A); lac-D; lac-L; leu-L; Cold adapted KDO(2)-lipid (A); Lipoate; lys-L; mal-D; mal-L; Maltopentaose; 2(alpha-D-Mannosyl)-D-glycerate; met-D; met-L; Myo-Inositol hexakisphosphate; S-Methyl-L-methionine; Novobiocin; (O16 antigen)x4 core oligosaccharide lipid A; Phenylacetaldehyde; phe-L; Psicoselysine; Quinate; Alpha-D-Ribose 5-phosphate; Rifampin; rib-D; sbt-D; ser-D; ser-L; Selenite; Sulfur dioxide; tartr-D; tartr-L; thr-L; L-Threonine O-3-phosphate; trp-L; Tungstate; tyr-L; Phosphotyrosine; UDP-N-acetyl-D-galactosamine; UDPgalactose; UDP-D-glucuronate; UMP C9H11N2O9P; val-L; Xanthosine 5'-phosphate; xyl-D.